KBase model GCF_000276685.1: Nicotinate and nicotinamide metabolism
Organism: Taylorella equigenitalis ATCC 35865
9 reactions and 5 genes.
The model file names no subsystems; reactions are grouped by the subsystem or pathway that their identifiers have in BiGG, VMH, KEGG or MetaCyc, so a group may be only a fragment of its pathway.

reaction | equation | compartment | EC | gene rule | PMID
rxn00938_c0: Nicotinamide amidohydrolase | H2O + Nicotinamide => NH3 + Niacin | cytosol | 3.5.1.19, 3.5.1.4 | KUI_RS03410 | -
rxn01265_c0: Nicotinate D-ribonucleotide:diphosphate phosphoribosyltransferase | PPi + Nicotinate ribonucleotide <=> PRPP + Niacin | cytosol | 2.4.2.11 | KUI_RS02400 | -
rxn02402_c0: Nicotinate-nucleotide:pyrophosphate phosphoribosyltransferase (carboxylating) | H+ + PRPP + Quinolinate => CO2 + PPi + Nicotinate ribonucleotide | cytosol | 2.4.2.19 | - | -
rxn02155_c0: ATP:nicotinamide-nucleotide adenylyltransferase | ATP + Nicotinate ribonucleotide <=> PPi + Deamido-NAD | cytosol | 2.7.7.1, 2.7.7.18 | KUI_RS02630 | -
rxn00190_c0: Deamido-NAD+:L-glutamine amido-ligase (AMP-forming) | H2O + ATP + L-Glutamine + Deamido-NAD => NAD + PPi + AMP + L-Glutamate + 2 H+ | cytosol | 6.3.5.1 | KUI_RS04210 | -
rxn00138_c0: deamido-NAD+:ammonia ligase (AMP-forming) | ATP + NH3 + Deamido-NAD => NAD + PPi + AMP + 2 H+ | cytosol | 6.3.1.5, 6.3.5.1 | KUI_RS04210 | -
rxn00077_c0: ATP:NAD+ 2'-phosphotransferase | ATP + NAD <=> NADP + ADP + H+ | cytosol | 2.7.1.23 | KUI_RS06005 | -
rxn00338_c0: L-aspartate:oxygen oxidoreductase | O2 + L-Aspartate => H2O2 + H+ + Iminoaspartate | cytosol | 1.4.3.16 | - | -
rxn02988_c0: glycerone phosphate:iminosuccinate alkyltransferase (cyclizing) | Glycerone-phosphate + Iminoaspartate => 2 H2O + Phosphate + Quinolinate | cytosol | 2.5.1.72 | - | -